Clostridium_innocuum_HFG2 (aitorres2/Analysis-of-Metabolic-Interactions-in-a-Synthetic-Consortium-Including-Butyrogenic-Gut-Microbes): glucosinolate biosynthesis from homomethionine
Organism: [Clostridium] innocuum
7 reactions and 7 genes.

1. L-Cysteine hydrogen-sulfide-lyase (deaminating; pyruvate-forming) (rxn00566_c0), EC 4.4.1.13, 4.4.1.6, 4.4.1.8
   H2O + L-Cysteine → H+ + Pyruvate + NH3 + H2S  (cytosol)
   Genes: contig_19_8281_7139 or contig_26_37445_36276 or contig_37_31976_33136 or contig_5_48430_47216 or contig_5_125644_124358 or contig_52_71459_70299 or contig_56_25500_24352

2. L-Cystine L-Cysteine-lyase (deaminating) (rxn01735_c0), EC 4.4.1.13, 4.4.1.6, 4.4.1.8
   H2O + L-Cystine ⇌ Pyruvate + NH3 + Thiocysteine  (cytosol)
   Genes: contig_19_8281_7139 or contig_26_37445_36276 or contig_37_31976_33136 or contig_5_48430_47216 or contig_5_125644_124358 or contig_52_71459_70299 or contig_56_25500_24352

3. Cystathionine L-homocysteine-lyase (deaminating) (rxn00950_c0), EC 4.4.1.13, 4.4.1.6, 4.4.1.8
   H2O + Cystathionine → Pyruvate + NH3 + Homocysteine  (cytosol)
   Genes: contig_19_8281_7139 or contig_26_37445_36276 or contig_37_31976_33136 or contig_5_48430_47216 or contig_5_125644_124358 or contig_52_71459_70299 or contig_56_25500_24352

4. Selenocystathionine L-homocysteine-lyase (deaminating) (rxn03379_c0), EC 4.4.1.13, 4.4.1.6, 4.4.1.8
   H2O + Selenocystathionine → Pyruvate + NH3 + Selenohomocysteine  (cytosol)
   Genes: contig_19_8281_7139 or contig_26_37445_36276 or contig_37_31976_33136 or contig_5_48430_47216 or contig_5_125644_124358 or contig_52_71459_70299 or contig_56_25500_24352

5. S-Alkyl-L-cysteine alkylthiol-lyase (deaminating) (rxn06282_c0), EC 4.4.1.13, 4.4.1.6, 4.4.1.8
   H2O + H+ + S-Alkyl-L-cysteine → Pyruvate + NH3 + Alkyl thiol  (cytosol)
   Genes: contig_19_8281_7139 or contig_26_37445_36276 or contig_37_31976_33136 or contig_5_48430_47216 or contig_5_125644_124358 or contig_52_71459_70299 or contig_56_25500_24352

6. RS-CH2-CH(NH3+)COO- thiol-lyase (deaminating) (rxn06404_c0), EC 4.4.1.13, 4.4.1.6, 4.4.1.8
   H2O + H+ + S-Aryl-L-cysteine → Pyruvate + NH3 + RSH  (cytosol)
   Genes: contig_19_8281_7139 or contig_26_37445_36276 or contig_37_31976_33136 or contig_5_48430_47216 or contig_5_125644_124358 or contig_52_71459_70299 or contig_56_25500_24352

7. L-cystathionine L-homocysteine-lyase (deaminating; pyruvate-forming) (rxn15166_c0), EC 4.4.1.13, 4.4.1.6, 4.4.1.8
   H2O + (2R)-2-azaniumyl-4-{[(2R)-2-azaniumyl-2-carboxylatoethyl]sulfanyl}butanoate → Pyruvate + NH3 + Homocysteine  (cytosol)
   Genes: contig_19_8281_7139 or contig_26_37445_36276 or contig_37_31976_33136 or contig_5_48430_47216 or contig_5_125644_124358 or contig_52_71459_70299 or contig_56_25500_24352

Genes: contig_19_8281_7139, contig_26_37445_36276, contig_37_31976_33136, contig_5_48430_47216, contig_5_125644_124358, contig_52_71459_70299, contig_56_25500_24352